Zeatin biosynthesis in Bacillus thuringiensis HD-771
Subsystem of Path2Models BMID000000142203, a genome-scale metabolic model of Bacillus thuringiensis HD-771. It holds 1 reaction and 1 gene.
The model assigns no subsystems; reactions are grouped by the KEGG pathway of their KEGG reaction, so a group may be only a fragment of its pathway. Arrows are two-way because the pipeline did not curate directions.

1. delta2-isopentenyl-diphosphate:tRNA isopentenyltransferase (MNXR59223_i), EC 2.5.1.75, 2.5.1.8
   Dimethylallyl diphosphate + polynucleotide <=> diphosphate(3-) + tRNA containing 6-isopentenyladenosine  (intracellular)
   Genes: BTG_00835